filtered-Reactions.tbl (DriesClose/Validation-PaRMMoSaHN): gamma-resorcylate degradation II
Organism: an organism or community that the file does not name
3 reactions and 1 gene.

reaction | equation | compartment | EC | gene rule | PMID
rxn02141_c0: 3-oxoadipate:NAD+ oxidoreductase | H+ + NADH + Maleylacetate -> NAD + 3-Oxoadipate | cytosol | 1.3.1.32 | OCPOBL_13455 | -
rxn02142_c0: 3-oxoadipate:NADP+ oxidoreductase | H+ + NADPH + Maleylacetate -> NADP + 3-Oxoadipate | cytosol | 1.3.1.32 | OCPOBL_13455 | -
rxn16086_c0: maleylacetate reductase | H+ + NADH + 5-Methylmaleylacetate -> NAD + 2-Methyl-3-oxoadipate | cytosol | 1.3.1.32 | OCPOBL_13455 | -